# Mismatch repair - Citrobacter freundii complex sp. CFNIH3
KEGG pathway cfq03430
Organism: Citrobacter freundii complex sp. CFNIH3 (Prokaryotes > Bacteria > Enterobacteria > Citrobacter)
Projected from a reference pathway through KEGG orthologs, so not all of it need apply to this organism.
Class: Genetic Information Processing > Replication and repair

DNA mismatch repair (MMR) is a highly conserved biological pathway that plays a key role in maintaining genomic stability. MMR corrects DNA mismatches generated during DNA replication, thereby preventing mutations from becoming permanent in dividing cells. MMR also suppresses homologous recombination and was recently shown to play a role in DNA damage signaling. Defects in MMR are associated with genome-wide instability, predisposition to certain types of cancer including HNPCC, resistance to certain chemotherapeutic agents, and abnormalities in meiosis and sterility in mammalian systems. The Escherichia coli MMR pathway has been extensively studied and is well characterized. In E. coli, the mismatch-activated MutS-MutL-ATP complex licenses MutH to incise the nearest unmethylated GATC sequence. UvrD and an exonuclease generate a gap. This gap is filled by pol III and DNA ligase. The GATC sites are then methylated by Dam. Several human MMR proteins have been identified based on their homology to E. coli MMR proteins. These include human homologs of MutS and MutL. Although E. coli MutS and MutL proteins are homodimers, human MutS and MutL homologs are heterodimers. The role of hemimethylated dGATC sites as a signal for strand discrimination is not conserved from E. coli to human. Human MMR is presumed to be nick-directed in vivo, and is thought to discriminate daughter and template strands using a strand-specific nick.

Genes
- mutS (C2U38_19880): DNA mismatch repair protein MutS [K03555]
- C2U38_01910: DNA mismatch repair endonuclease MutL [K03572]
- C2U38_20390: DNA mismatch repair endonuclease MutH [K03573]
- C2U38_06605: RNA helicase [K03657; EC 5.6.2.4]
- C2U38_25510: DNA helicase II [K03657; EC 5.6.2.4]
- C2U38_15445: exodeoxyribonuclease I [K01141; EC 3.1.11.1]
- C2U38_18240: exodeoxyribonuclease VII large subunit [K03601; EC 3.1.11.6]
- C2U38_05630: exodeoxyribonuclease VII small subunit [K03602; EC 3.1.11.6]
- C2U38_14360: exodeoxyribonuclease X [K10857; EC 3.1.11.-]
- C2U38_20620: single-stranded-DNA-specific exonuclease RecJ [K07462; EC 3.1.-.-]
- C2U38_23835: single-stranded DNA-binding protein SSB1 [K03111]
- C2U38_04250: DNA polymerase III subunit alpha [K02337; EC 2.7.7.7]
- C2U38_26010: DNA polymerase III subunit beta [K02338; EC 2.7.7.7]
- C2U38_05985: DNA polymerase III subunit gamma/tau [K02343; EC 2.7.7.7]
- C2U38_07180: DNA polymerase III subunit delta [K02340; EC 2.7.7.7]
- holB (C2U38_09515): DNA polymerase III subunit delta' [K02341; EC 2.7.7.7]
- C2U38_04415: DNA polymerase III subunit epsilon [K02342; EC 2.7.7.7]
- C2U38_14205: DNA polymerase III subunit theta [K02345; EC 2.7.7.7]
- C2U38_14350: DNA polymerase III subunit theta [K02345; EC 2.7.7.7]
- C2U38_02520: DNA polymerase III subunit chi [K02339; EC 2.7.7.7]
- C2U38_03160: DNA polymerase III subunit psi [K02344; EC 2.7.7.7]
- ligA (C2U38_17820): NAD-dependent DNA ligase LigA [K01972; EC 6.5.1.2]
- C2U38_26395: NAD-dependent DNA ligase LigB [K01972; EC 6.5.1.2]
- C2U38_01025: adenine-specific DNA-methyltransferase [K06223; EC 2.1.1.72]
